Glycine, serine, alanine, and threonine metabolism in Rickettsiella grylli
Subsystem of EMBL GEMs Rickettsiella grylli, a genome-scale metabolic model of Rickettsiella grylli. It holds 3 reactions and 1 gene.
The model file names no subsystems; reactions are grouped by the subsystem or pathway that their identifiers have in BiGG, VMH, KEGG or MetaCyc, so a group may be only a fragment of its pathway.

reaction | equation | compartment | EC | gene rule | PMID
HSDx | L-Homoserine + NAD+ ⇌ L-Aspartate 4-semialdehyde + H+ + NADH | cytosol | 1.1.1.3 | - | -
L-allo-Threonine Aldolase | L-Allo-threonine → Acetaldehyde + Glycine | cytosol | 4.1.2.5 | WP_006036015.1 | -
Threonine aldolase | L-Threonine → Acetaldehyde + Glycine | cytosol | 4.1.2.5 | WP_006036015.1 | -